One subsystem of output_orthofinder_from_UTI89 (PaulineGHG/aucomana), a genome-scale metabolic model of an organism or community that the file does not name: 5 reactions and 6 genes.

reaction | equation | compartment | EC | gene rule | PMID
2-isopropylmalate synthase | 3-methyl-2-oxobutanoate + H2O + acetyl-CoA => H+ + (2S)-2-isopropylmalate + CoA | cytosol | - | SF0069 | -
3-isopropylmalate dehydratase | 2-isopropylmaleate + H2O <=> (2S)-2-isopropylmalate | cytosol | - | (SF0066) or (SF0067) | -
3-isopropylmalate dehydrogenase | (2R,3S)-3-isopropylmalate + NAD+ => (2S)-2-isopropyl-3-oxosuccinate + NADH + H+ | cytosol | - | (SF2808) or (SF0068) | -
branched-chain amino acid aminotransferase | L-leucine + 2-oxoglutarate <=> L-glutamate + 4-methyl-2-oxopentanoate | cytosol | - | SF3845 | -
3-isopropylmalate dehydratase | (2R,3S)-3-isopropylmalate <=> 2-isopropylmaleate + H2O | cytosol | - | (SF0066) or (SF0067) | -

Subsystem: L-leucine biosynthesis